One subsystem of ec042 (PaulineGHG/aucomana), a genome-scale metabolic model of an organism or community that the file does not name: 3 reactions and 5 genes.

1. ATP:D-fructose 6-phosphotransferase
   β-D-fructofuranose + ATP → H+ + β-D-fructofuranose 6-phosphate + ADP  (cytosol)
   Genes: EC042_0427

2. glucose-6-phosphate isomerase
   D-glucopyranose 6-phosphate ⇌ β-D-fructofuranose 6-phosphate  (cytosol)
   Genes: EC042_4395

3. phosphoglucomutase
   α-D-glucopyranose 1-phosphate ⇌ D-glucopyranose 6-phosphate  (cytosol)
   Genes: (EC042_0716) or (EC042_3467 and EC042_2275)

Genes: EC042_0427, EC042_4395, EC042_0716, EC042_3467, EC042_2275

Subsystem: sucrose degradation IV (sucrose phosphorylase)